One subsystem of Caulo_base (Unsaif/metabolic_modelling_advancements), a genome-scale metabolic model of an organism or community that the file does not name: 3 reactions and 4 genes.
The model file names no subsystems; reactions are grouped by the subsystem or pathway that their identifiers have in BiGG, VMH, KEGG or MetaCyc, so a group may be only a fragment of its pathway.

1. Choline dehydrogenase, EC 1.1.1.1
   Choline + NAD+ -> Betaine aldehyde + H+ + NADH  (cytosol)
   Genes: YP_002516710.1 or YP_002518098.1

2. D amino acid oxidase, EC 1.4.3.3
   D-Alanine + H2O + O2 -> Hydrogen peroxide + Ammonium + Pyruvate  (cytosol)
   Genes: YP_002517787.1

3. G glutamyltransferase, EC 2.3.2.2
   L-Alanine + Reduced glutathione -> Cys-Gly + 5 L Glutamyl L alanine  (cytosol)
   Genes: YP_002515478.1

Subsystem: Other Amino Acid Metabolism